Methionine and cysteine metabolism in Escherichia coli KTE74
Subsystem of AGORA2 Escherichia coli KTE74, a genome-scale metabolic model of Escherichia coli KTE74, version 2.01. It holds 30 reactions and 44 genes.

1. homoserine O-succinyltransferase, EC 2.3.1.46
   L-homoserine + Succinyl-CoA -> CoA + O-Succinyl-L-homoserine  (cytosol)
   Genes: 1182681.3.4616.peg
   MetaNetX MNXR3051

2. O-succinylhomoserine lyase reversible, EC 4.2.99.9
   L-cysteine + O-Succinyl-L-homoserine <-> L-cystathionine + H+ + Succinate  (cytosol)
   Genes: A1UK_RS02365 or WP_001572159.1
   MetaNetX MNXR15065

3. cystathionine b-lyase, EC 4.4.1.8
   L-cystathionine + H2O -> L-homocysteine + Ammonium + Pyruvate  (cytosol)
   Genes: 1182681.3.2685_18.peg or 1182681.3.3524_18.peg
   MetaNetX MNXR93712

4. Adenosylhomocysteinase, EC 3.3.1.1
   S-Adenosyl-L-homocysteine + H2O <-> Adenosine + L-homocysteine  (cytosol)
   Genes: A1UK_RS02925 or WP_000997111.1
   MetaNetX MNXR578

5. Cystathionine Beta-Synthase, EC 4.2.1.22
   L-homocysteine + L-serine -> L-cystathionine + H2O  (cytosol)
   Genes: 1182681.3.2785_5.peg or 1182681.3.2791_7.peg
   Rhea 10115; KEGG R01290; MetaNetX MNXR97019

6. Methionine Synthase, EC 2.1.1.13
   5-Methyltetrahydrofolate + L-homocysteine -> H+ + L-methionine + 5,6,7,8-Tetrahydrofolate  (cytosol)
   Genes: 1182681.3.4621.peg
   Rhea 11175; KEGG R00946; MetaNetX MNXR101481

7. Methionine Adenosyltransferase, EC 2.5.1.6
   ATP + H2O + L-methionine -> S-Adenosyl-L-methionine + phosphate + Diphosphate  (cytosol)
   Genes: A1UK_RS07950 or A1UK_RS00230
   Rhea 21083; KEGG R00177; MetaNetX MNXR101407

8. Methyltransferase, EC 2.1.1.-
   5 Methyltetrahydropteroyltri L glutamate + S-Adenosyl-L-homocysteine + H+ <-> S-Adenosyl-L-methionine + Tetrahydropteroyltri L glutamate  (cytosol)
   Genes: A1UK_RS02965
   MetaNetX MNXR29256

9. S-adenosyl-L-methionine:(S)-coclaurine-N-methyltransferase
   S-Adenosyl-L-methionine + (S)-Coclaurine <-> S-Adenosyl-L-homocysteine + H+ + (S)-N-Methylcoclaurine  (cytosol)
   Genes: WP_001286535.1 or A1UK_RS15135

10. S-adenosylhomocysteine nucleosidase reversible, EC 3.2.2.9
   S-Adenosyl-L-homocysteine + H2O <-> Adenine + S-Ribosyl-L-homocysteine  (cytosol)
   Genes: A1UK_RS22120 and A1UK_RS22120
   MetaNetX MNXR579

11. S-ribosylhomocysteine cleavage enzyme, EC 4.4.1.21
   S-Ribosyl-L-homocysteine -> 4,5-dihydroxy-2,3-pentanedione + L-homocysteine  (cytosol)
   Genes: A1UK_RS09120 or WP_001130208.1
   MetaNetX MNXR4623

12. 5 methyltetrahydropteroyltriglutamate homocysteine S methyltransferase, EC 2.1.1.14
   5 Methyltetrahydropteroyltri L glutamate + L-homocysteine -> L-methionine + Tetrahydropteroyltri L glutamate  (cytosol)
   Genes: 1182681.3.4422_18.peg
   MetaNetX MNXR7613

13. methionine g lyase, EC 4.4.1.11
   H2O + L-methionine -> 2-Oxobutanoate + Methanethiol + Ammonium  (cytosol)
   Genes: A1UK_RS13025
   MetaNetX MNXR83302

14. O-succinylhomoserine lyase (elimination), reversible, EC 4.2.99.9
   H2O + O-Succinyl-L-homoserine <-> 2-Oxobutanoate + H+ + Ammonium + Succinate  (cytosol)
   Genes: A1UK_RS02365 or WP_001572159.1
   MetaNetX MNXR84197

15. L-methionine methanethiol-lyase
   L-methionine <-> 2-Aminobut-2-enoate + Methanethiol  (cytosol)
   Genes: A1UK_RS13025

16. L-methionine-S-oxide reductase, reversible, EC 1.8.4.13, 1.8.4.14
   L-Methionine Sulfoxide + Reduced thioredoxin <-> H2O + L-methionine + Oxidized thioredoxin  (cytosol)
   Genes: A1UK_RS00630
   MetaNetX MNXR83306

17. cysteine synthase (Thiosulfate), EC 2.5.1.47
   O-Acetyl-L-serine + Reduced thioredoxin + thiosulfate(2-) <-> Acetate + L-cysteine + H+ + Sulfite + Oxidized thioredoxin  (cytosol)
   Genes: A1UK_RS10510
   MetaNetX MNXR82091

18. Cysteine Desulfhydrase, EC 4.4.1.1
   L-cysteine + H2O -> Hydrogen sulfide + Ammonium + Pyruvate  (cytosol)
   Genes: WP_001530871.1 or A1UK_RS07245 or A1UK_RS10995
   MetaNetX MNXR82085

19. cysteine synthase, EC 2.5.1.47
   O-Acetyl-L-serine + Hydrogen sulfide -> Acetate + L-cysteine + H+  (cytosol)
   Genes: 1182681.3.2785_5.peg or 1182681.3.2791_7.peg
   MetaNetX MNXR30965

20. Cysteine Transaminase, EC 2.6.1.1, 2.6.1.3
   2-Oxoglutarate + L-cysteine <-> L-glutamate + 3-mercaptopyruvate  (cytosol)
   Genes: WP_000612056.1
   KEGG R00896; MetaNetX MNXR96990

21. 2-keto-4-methylthiobutyrate transamination, EC 2.6.1.5, 2.6.1.57
   2-keto-4-methylthiobutyrate + L-glutamate -> 2-Oxoglutarate + L-methionine  (cytosol)
   Genes: A1UK_RS19790
   KEGG R07396; MetaNetX MNXR95923

22. 3-Mercaptopyruvate:Cyanide Sulfurtransferase, EC 2.8.1.2
   3-mercaptopyruvate + Sulfite -> Pyruvate + thiosulfate(2-)  (cytosol)
   Genes: WP_000951213.1 or A1UK_RS19040
   Rhea 21743; KEGG R03105

23. 3-sulfolactate bisulfite-lyase
   3-Sulfolactate <-> H+ + Pyruvate + Sulfite  (cytosol)
   Genes: A1UK_RS14345 or WP_001237796.1

24. 3-Mercaptolactate:NAD+ Oxidoreductase, EC 1.1.1.27
   3-Mercaptolactate + NAD+ <-> H+ + 3-mercaptopyruvate + NADH  (cytosol)
   Genes: A1UK_RS03575
   MetaNetX MNXR69411

25. 3-Mercaptopyruvate Sulfurtransferase, EC 2.8.1.2
   hydrogen cyanide + 3-mercaptopyruvate -> H+ + Pyruvate + thiocyanate  (cytosol)
   Genes: A1UK_RS19040 or WP_000951213.1
   KEGG R03106; MetaNetX MNXR101422

26. O-Acetyl-L-homoserine succinate-lyase (adding cysteine), EC 2.5.1.48
   O-Acetyl-L-homoserine + L-cysteine -> Acetate + L-cystathionine + H+  (cytosol)
   Genes: 1182681.3.4548.peg
   MetaNetX MNXR79604

27. S-adenosyl-L-methionine:S-adenosyl-L-methionine 3-amino-3-carboxypropyltransferase
   3 S-Adenosyl-L-methionine <-> 3 5-Methylthioadenosine + 4 H+ + Nicotianamine  (cytosol)
   Genes: A1UK_RS10510

28. RE3009C
   Phosphoadenosine phosphosulfate + Reduced thioredoxin -> 2 H+ + adenosine 3,5-bismonophosphate(4-) + Sulfite + Oxidized thioredoxin  (cytosol)
   Genes: (A1UK_RS09525 and unknown gene) or (WP_000534659.1 or WP_000213028.1 or WP_000526500.1)
   MetaNetX MNXR83571

29. Serine acetyltransferase (EC 2.3.1.30)
   Acetyl-CoA + L-serine -> O-Acetyl-L-serine + CoA  (cytosol)
   Genes: 1182681.3.4304_1.peg or 1182681.3.500_4.peg
   MetaNetX MNXR4808

30. L-Serine Ammonia-Lyase Ec:4.3.1.17
   L-serine -> Ammonium + Pyruvate  (cytosol)
   Genes: (WP_000624289.1 or WP_000622107.1) or ((A1UK_RS08670 or A1UK_RS13535 or A1UK_RS06690) and (A1UK_RS13535 or A1UK_RS08670 or A1UK_RS06690))
   MetaNetX MNXR84190